One subsystem of blankName (saracardoso/Metabolic_Models), a genome-scale metabolic model of Homo sapiens: 59 reactions and 13 genes.

- docosanoyl-CoA + FAD → (2E)-docosenoyl-CoA + FADH2 in the mitochondria. MAR03107 (EC 1.3.8.7, 1.3.8.8, 1.3.8.9, 1.3.99.-), encoded by ACADVL or ACADL or ACADM or ACAD9.
- (2E)-docosenoyl-CoA + H2O → 3-hydroxydocosanoyl-CoA in the mitochondria. MAR03108 (EC 4.2.1.17), encoded by HADHA and EHHADH and ECHS1.
- 3-hydroxydocosanoyl-CoA + NAD+ → 3-oxodocosanoyl-CoA + H+ + NADH in the mitochondria. MAR03109 (EC 1.1.1.35, 1.1.1.211), encoded by HSD17B10 and HADHA and HADH.
- 3-oxodocosanoyl-CoA + CoA → acetyl-CoA + eicosanoyl-CoA in the mitochondria. MAR03110 (EC 2.3.1.16, 1.1.1.211), encoded by HADHA and HADHB and ACAA2.
- eicosanoyl-CoA + FAD → (2E)-eicosenoyl-CoA + FADH2 in the mitochondria. MAR03111 (EC 1.3.8.7, 1.3.8.8, 1.3.8.9, 1.3.99.-), encoded by ACADVL or ACADL or ACADM or ACAD9.
- (2E)-eicosenoyl-CoA + H2O → 3-hydroxyeicosanoyl-CoA in the mitochondria. MAR03112 (EC 4.2.1.17), encoded by HADHA and EHHADH and ECHS1.
- 3-hydroxyeicosanoyl-CoA + NAD+ → 3-oxoeicosanoyl-CoA + H+ + NADH in the mitochondria. MAR03113 (EC 1.1.1.35, 1.1.1.211), encoded by HSD17B10 and HADHA and HADH.
- 3-oxoeicosanoyl-CoA + CoA → acetyl-CoA + stearoyl-CoA in the mitochondria. MAR03114 (EC 2.3.1.16, 1.1.1.211), encoded by HADHA and HADHB and ACAA2.
- FAD + stearoyl-CoA → (2E)-octadecenoyl-CoA + FADH2 in the mitochondria. MAR03115 (EC 1.3.8.7, 1.3.8.8, 1.3.8.9, 1.3.99.-), encoded by ACADVL or ACADL or ACADM or ACAD9. Closed in the default model.
- (2E)-octadecenoyl-CoA + H2O → 3-hydroxyoctadecanoyl-CoA in the mitochondria. MAR03116 (EC 4.2.1.17), encoded by HADHA and EHHADH and ECHS1.
- 3-hydroxyoctadecanoyl-CoA + NAD+ → 3-oxooctadecanoyl-CoA + H+ + NADH in the mitochondria. MAR03117 (EC 1.1.1.35, 1.1.1.211), encoded by HSD17B10 and HADHA and HADH.
- 3-oxooctadecanoyl-CoA + CoA → acetyl-CoA + palmitoyl-CoA in the mitochondria. MAR03118 (EC 2.3.1.16, 1.1.1.211), encoded by HADHA and HADHB and ACAA2.
- FAD + palmitoyl-CoA → (2E)-hexadecenoyl-CoA + FADH2 in the mitochondria. MAR03121 (EC 1.3.8.7, 1.3.8.8, 1.3.8.9, 1.3.99.-), encoded by ACADVL or ACADL or ACADM or ACAD9. PMID 13295225, 1540149. Closed in the default model.
- (2E)-hexadecenoyl-CoA + H2O → (S)-3-hydroxyhexadecanoyl-CoA in the mitochondria. MAR03122 (EC 4.2.1.17), encoded by HADHA and EHHADH and ECHS1. PMID 8012501, 8188243, 1550553.
- (S)-3-hydroxyhexadecanoyl-CoA + NAD+ → 3-oxopalmitoyl-CoA + H+ + NADH in the mitochondria. MAR03123 (EC 1.1.1.35, 1.1.1.211), encoded by HSD17B10 and HADHA and HADH. PMID 10231530, 10329704, 1550553, 1651711, 7150615, 8188243, 8687463, 9553139.
- 3-oxopalmitoyl-CoA + CoA → acetyl-CoA + myristoyl-CoA in the mitochondria. MAR03125 (EC 2.3.1.16, 1.1.1.211), encoded by HADHA and HADHB and ACAA2. PMID 10706581, 1121274, 1679347, 3194209, 6378901, 8241273.
- FAD + myristoyl-CoA → (2E)-tetradecenoyl-CoA + FADH2 in the mitochondria. MAR03128 (EC 1.3.8.7, 1.3.8.8, 1.3.8.9, 1.3.99.-), encoded by ACADVL or ACADL or ACADM or ACAD9. PMID 13295225, 1540149. Closed in the default model.
- (2E)-tetradecenoyl-CoA + H2O → (S)-3-hydroxytetradecanoyl-CoA in the mitochondria. MAR03129 (EC 4.2.1.17), encoded by HADHA and EHHADH and ECHS1. PMID 8012501, 8188243, 1550553.
- (S)-3-hydroxytetradecanoyl-CoA + NAD+ → 3-oxotetradecanoyl-CoA + H+ + NADH in the mitochondria. MAR03130 (EC 1.1.1.35, 1.1.1.211), encoded by HSD17B10 and HADHA and HADH. PMID 10231530, 10329704, 1550553, 1651711, 7150615, 8188243, 8687463, 9553139, 1550553.
- 3-oxotetradecanoyl-CoA + CoA → acetyl-CoA + lauroyl-CoA in the mitochondria. MAR03132 (EC 2.3.1.16, 1.1.1.211), encoded by HADHA and HADHB and ACAA2. PMID 1121274, 1679347, 3194209, 6378901, 8241273, 1550553.
- FAD + lauroyl-CoA → (2E)-dodecenoyl-CoA + FADH2 in the mitochondria. MAR03135 (EC 1.3.8.7, 1.3.8.8, 1.3.8.9, 1.3.99.-), encoded by ACADVL or ACADL or ACADM or ACAD9. PMID 13295225, 1540149. Closed in the default model.
- (2E)-dodecenoyl-CoA + H2O → (S)-3-hydroxydodecanoyl-CoA in the mitochondria. MAR03136 (EC 4.2.1.17), encoded by HADHA and EHHADH and ECHS1. PMID 8012501, 8188243, 13295248.
- (S)-3-hydroxydodecanoyl-CoA + NAD+ → 3-oxododecanoyl-CoA + H+ + NADH in the mitochondria. MAR03137 (EC 1.1.1.35, 1.1.1.211), encoded by HSD17B10 and HADHA and HADH. PMID 10231530, 10329704, 1550553, 1651711, 7150615, 8188243, 8687463, 9553139, 8687463.
- 3-oxododecanoyl-CoA + CoA → acetyl-CoA + decanoyl-CoA in the mitochondria. MAR03139 (EC 2.3.1.16, 1.1.1.211), encoded by HADHA and HADHB and ACAA2. PMID 1121274, 1679347, 3194209, 6378901, 8241273, 1550553.
- decanoyl-CoA + FAD → (2E)-decenoyl-CoA + FADH2 in the mitochondria. MAR03142 (EC 1.3.8.7, 1.3.99.-), encoded by ACADM or ACAD9. PMID 13295225, 3597357. Closed in the default model.
- (2E)-decenoyl-CoA + H2O → (S)-hydroxydecanoyl-CoA in the mitochondria. MAR03143 (EC 4.2.1.17), encoded by HADHA and EHHADH and ECHS1. PMID 8012501, 8188243, 13295248.
- (S)-hydroxydecanoyl-CoA + NAD+ → 3-oxodecanoyl-CoA + H+ + NADH in the mitochondria. MAR03144 (EC 1.1.1.35, 1.1.1.211), encoded by HSD17B10 and HADHA and HADH. PMID 10231530, 10329704, 1550553, 1651711, 7150615, 8188243, 8687463, 9553139, 8687463.
- 3-oxodecanoyl-CoA + CoA → acetyl-CoA + octanoyl-CoA in the mitochondria. MAR03146 (EC 2.3.1.16, 1.1.1.211), encoded by HADHA and HADHB and ACAA2. PMID 1121274, 1679347, 3194209, 6378901, 8241273, 1550553.
- FAD + octanoyl-CoA → (2E)-octenoyl-CoA + FADH2 in the mitochondria. MAR03149 (EC 1.3.8.7, 1.3.99.-), encoded by ACADM or ACAD9. PMID 13295225, 3597357. Closed in the default model.
- (2E)-octenoyl-CoA + H2O → (S)-hydroxyoctanoyl-CoA in the mitochondria. MAR03150 (EC 4.2.1.17), encoded by HADHA and EHHADH and ECHS1. PMID 8012501, 8188243, 13295248.
- (S)-hydroxyoctanoyl-CoA + NAD+ → 3-oxooctanoyl-CoA + H+ + NADH in the mitochondria. MAR03151 (EC 1.1.1.35, 1.1.1.211), encoded by HSD17B10 and HADHA and HADH. PMID 10231530, 10329704, 1550553, 1651711, 7150615, 8188243, 8687463, 9553139, 8687463.
- 3-oxooctanoyl-CoA + CoA → acetyl-CoA + hexanoyl-CoA in the mitochondria. MAR03153 (EC 2.3.1.16, 1.1.1.211), encoded by HADHA and HADHB and ACAA2. PMID 1121274, 1679347, 3194209, 6378901, 8241273, 1550553.
- FAD + hexanoyl-CoA → (2E)-hexenoyl-CoA + FADH2 in the mitochondria. MAR03156 (EC 1.3.8.5), encoded by ACADSB. PMID 13295225, 3597357.
- (2E)-hexenoyl-CoA + H2O → (S)-hydroxyhexanoyl-CoA in the mitochondria. MAR03157 (EC 4.2.1.17), encoded by HADHA and EHHADH and ECHS1. PMID 8012501, 8188243, 13295248.
- (S)-hydroxyhexanoyl-CoA + NAD+ → 3-oxohexanoyl-CoA + H+ + NADH in the mitochondria. MAR03158 (EC 1.1.1.35, 1.1.1.211), encoded by HSD17B10 and HADHA and HADH. PMID 10231530, 10329704, 1550553, 1651711, 7150615, 8188243, 8687463, 9553139, 8687463.
- 3-oxohexanoyl-CoA + CoA → acetyl-CoA + butyryl-CoA in the mitochondria. MAR03160 (EC 2.3.1.16, 1.1.1.211), encoded by HADHA and HADHB and ACAA2. PMID 10806397, 1121274, 1679347, 1735445, 1979337, 2048733, 3194209, 6378901, 8241273, 1550553.
- (9E)-tetradecenoyl-CoA + 6 CoA + 5 FAD + 6 H2O + 6 NAD+ → 7 acetyl-CoA + 5 FADH2 + 6 H+ + 6 NADH in the mitochondria. MAR03398 (EC 4.2.1.17, 1.1.1.35, 1.1.1.211, 1.3.8.7, 1.3.8.8, 1.3.8.9, 2.3.1.16), encoded by ACAA1 or HSD17B10 or ACADVL or HADHA or ACADL or ACADM or ECHS1 or HADHB or HADH or ACAA2 or ACAD9.
- (13Z)-octadecenoyl-CoA + 8 CoA + 7 FAD + 8 H2O + 8 NAD+ → 9 acetyl-CoA + 7 FADH2 + 8 H+ + 8 NADH in the mitochondria. MAR03406 (EC 4.2.1.17, 1.1.1.35, 1.1.1.211, 1.3.8.7, 1.3.8.8, 1.3.8.9, 2.3.1.16), encoded by ACAA1 or HSD17B10 or ACADVL or HADHA or ACADL or ACADM or ECHS1 or HADHB or HADH or ACAA2 or ACAD9.
- (9E)-octadecenoyl-CoA + 8 CoA + 7 FAD + 8 H2O + 8 NAD+ → 9 acetyl-CoA + 7 FADH2 + 8 H+ + 8 NADH in the mitochondria. MAR03407 (EC 4.2.1.17, 1.1.1.35, 1.1.1.211, 1.3.8.7, 1.3.8.8, 1.3.8.9, 2.3.1.16), encoded by ACAA1 or HSD17B10 or ACADVL or HADHA or ACADL or ACADM or ECHS1 or HADHB or HADH or ACAA2 or ACAD9.
- (7Z)-octadecenoyl-CoA + 8 CoA + 7 FAD + 8 H2O + 8 NAD+ → 9 acetyl-CoA + 7 FADH2 + 8 H+ + 8 NADH in the mitochondria. MAR03408 (EC 4.2.1.17, 1.1.1.35, 1.1.1.211, 1.3.8.7, 1.3.8.8, 1.3.8.9, 2.3.1.16), encoded by ACAA1 or HSD17B10 or ACADVL or HADHA or ACADL or ACADM or ECHS1 or HADHB or HADH or ACAA2 or ACAD9.
- (6Z,9Z)-octadecadienoyl-CoA + 8 CoA + 6 FAD + 8 H2O + 8 NAD+ → 9 acetyl-CoA + 6 FADH2 + 8 H+ + 8 NADH in the mitochondria. MAR03409 (EC 4.2.1.17, 1.1.1.35, 1.1.1.211, 1.3.8.7, 1.3.8.8, 1.3.8.9, 2.3.1.16), encoded by ACAA1 or HSD17B10 or ACADVL or HADHA or ACADL or ACADM or ECHS1 or HADHB or HADH or ACAA2 or ACAD9. Closed in the default model.
- 9-eicosenoyl-CoA + 9 CoA + 8 FAD + 9 H2O + 9 NAD+ → 10 acetyl-CoA + 8 FADH2 + 9 H+ + 9 NADH in the mitochondria. MAR03411 (EC 4.2.1.17, 1.1.1.35, 1.1.1.211, 1.3.8.7, 1.3.8.8, 1.3.8.9, 2.3.1.16), encoded by ACAA1 or HSD17B10 or ACADVL or HADHA or ACADL or ACADM or ECHS1 or HADHB or HADH or ACAA2 or ACAD9.
- (8Z,11Z)-eicosadienoyl-CoA + 9 CoA + 7 FAD + 9 H2O + 9 NAD+ → 10 acetyl-CoA + 7 FADH2 + 9 H+ + 9 NADH in the mitochondria. MAR03413 (EC 4.2.1.17, 1.1.1.35, 1.1.1.211, 1.3.8.7, 1.3.8.8, 1.3.8.9, 2.3.1.16), encoded by ACAA1 or HSD17B10 or ACADVL or HADHA or ACADL or ACADM or ECHS1 or HADHB or HADH or ACAA2 or ACAD9.
- (5Z,8Z,11Z)-eicosatrienoyl-CoA + 9 CoA + 6 FAD + 9 H2O + 9 NAD+ → 10 acetyl-CoA + 6 FADH2 + 9 H+ + 9 NADH in the mitochondria. MAR03414 (EC 4.2.1.17, 1.1.1.35, 1.1.1.211, 1.3.8.7, 1.3.8.8, 1.3.8.9, 2.3.1.16), encoded by ACAA1 or HSD17B10 or ACADVL or HADHA or ACADL or ACADM or ECHS1 or HADHB or HADH or ACAA2 or ACAD9.
- (11Z)-docosenoyl-CoA + 10 CoA + 9 FAD + 10 H2O + 10 NAD+ → 11 acetyl-CoA + 9 FADH2 + 10 H+ + 10 NADH in the mitochondria. MAR03416 (EC 4.2.1.17, 1.1.1.35, 1.1.1.211, 1.3.8.7, 1.3.8.8, 1.3.8.9, 2.3.1.16), encoded by ACAA1 or HSD17B10 or ACADVL or HADHA or ACADL or ACADM or ECHS1 or HADHB or HADH or ACAA2 or ACAD9.
- (7Z,10Z,13Z,16Z)-docosatetraenoyl-CoA + 10 CoA + 6 FAD + 10 H2O + 10 NAD+ → 11 acetyl-CoA + 6 FADH2 + 10 H+ + 10 NADH in the mitochondria. MAR03421 (EC 4.2.1.17, 1.1.1.35, 1.1.1.211, 1.3.8.7, 1.3.8.8, 1.3.8.9, 2.3.1.16), encoded by ACAA1 or HSD17B10 or ACADVL or HADHA or ACADL or ACADM or ECHS1 or HADHB or HADH or ACAA2 or ACAD9. Closed in the default model.
- (4Z,7Z,10Z,13Z,16Z)-docosapentaenoyl-CoA + 10 CoA + 5 FAD + 10 H2O + 10 NAD+ → 11 acetyl-CoA + 5 FADH2 + 10 H+ + 10 NADH in the mitochondria. MAR03422 (EC 4.2.1.17, 1.1.1.35, 1.1.1.211, 1.3.8.7, 1.3.8.8, 1.3.8.9, 2.3.1.16), encoded by ACAA1 or HSD17B10 or ACADVL or HADHA or ACADL or ACADM or ECHS1 or HADHB or HADH or ACAA2 or ACAD9. Closed in the default model.
- (11Z,14Z)-eicosadienoyl-CoA + 9 CoA + 7 FAD + 9 H2O + 9 NAD+ → 10 acetyl-CoA + 7 FADH2 + 9 H+ + 9 NADH in the mitochondria. MAR03423 (EC 4.2.1.17, 1.1.1.35, 1.1.1.211, 1.3.8.7, 1.3.8.8, 1.3.8.9, 2.3.1.16), encoded by ACAA1 or HSD17B10 or ACADVL or HADHA or ACADL or ACADM or ECHS1 or HADHB or HADH or ACAA2 or ACAD9.
- (13Z,16Z)-docosadienoyl-CoA + 10 CoA + 8 FAD + 10 H2O + 10 NAD+ → 11 acetyl-CoA + 8 FADH2 + 10 H+ + 10 NADH in the mitochondria. MAR03424 (EC 4.2.1.17, 1.1.1.35, 1.1.1.211, 1.3.8.7, 1.3.8.8, 1.3.8.9, 2.3.1.16), encoded by ACAA1 or HSD17B10 or ACADVL or HADHA or ACADL or ACADM or ECHS1 or HADHB or HADH or ACAA2 or ACAD9.
- 10,13,16-docosatrienoyl-CoA + 10 CoA + 7 FAD + 10 H2O + 10 NAD+ → 11 acetyl-CoA + 7 FADH2 + 10 H+ + 10 NADH in the mitochondria. MAR03425 (EC 4.2.1.17, 1.1.1.35, 1.1.1.211, 1.3.8.7, 1.3.8.8, 1.3.8.9, 2.3.1.16), encoded by ACAA1 or HSD17B10 or ACADVL or HADHA or ACADL or ACADM or ECHS1 or HADHB or HADH or ACAA2 or ACAD9.
- 8 CoA + 5 FAD + 8 H2O + linolenoyl-CoA + 8 NAD+ → 9 acetyl-CoA + 5 FADH2 + 8 H+ + 8 NADH in the mitochondria. MAR03426 (EC 4.2.1.17, 1.1.1.35, 1.1.1.211, 1.3.8.7, 1.3.8.8, 1.3.8.9, 2.3.1.16), encoded by ACAA1 or HSD17B10 or ACADVL or HADHA or ACADL or ACADM or ECHS1 or HADHB or HADH or ACAA2 or ACAD9. Closed in the default model.
- (6Z,9Z,12Z,15Z)-octadecatetraenoyl-CoA + 8 CoA + 4 FAD + 8 H2O + 8 NAD+ → 9 acetyl-CoA + 4 FADH2 + 8 H+ + 8 NADH in the mitochondria. MAR09719 (EC 4.2.1.17, 1.1.1.35, 1.1.1.211, 1.3.8.7, 1.3.8.8, 1.3.8.9, 2.3.1.16), encoded by ACAA1 or HSD17B10 or ACADVL or HADHA or ACADL or ACADM or ECHS1 or HADHB or HADH or ACAA2 or ACAD9. Closed in the default model.
- (8Z,11Z,14Z,17Z)-eicosatetraenoyl-CoA + 9 CoA + 5 FAD + 9 H2O + 9 NAD+ → 10 acetyl-CoA + 5 FADH2 + 9 H+ + 9 NADH in the mitochondria. MAR03427 (EC 4.2.1.17, 1.1.1.35, 1.1.1.211, 1.3.8.7, 1.3.8.8, 1.3.8.9, 2.3.1.16), encoded by ACAA1 or HSD17B10 or ACADVL or HADHA or ACADL or ACADM or ECHS1 or HADHB or HADH or ACAA2 or ACAD9. Closed in the default model.
- (5Z,8Z,11Z,14Z,17Z)-eicosapentaenoyl-CoA + 9 CoA + 4 FAD + 9 H2O + 9 NAD+ → 10 acetyl-CoA + 4 FADH2 + 9 H+ + 9 NADH in the mitochondria. MAR03428 (EC 4.2.1.17, 1.1.1.35, 1.1.1.211, 1.3.8.7, 1.3.8.8, 1.3.8.9, 2.3.1.16), encoded by ACAA1 or HSD17B10 or ACADVL or HADHA or ACADL or ACADM or ECHS1 or HADHB or HADH or ACAA2 or ACAD9. Closed in the default model.
- (7Z,10Z,13Z,16Z,19Z)-docosapentaenoyl-CoA + 10 CoA + 5 FAD + 10 H2O + 10 NAD+ → 11 acetyl-CoA + 5 FADH2 + 10 H+ + 10 NADH in the mitochondria. MAR03429 (EC 4.2.1.17, 1.1.1.35, 1.1.1.211, 1.3.8.7, 1.3.8.8, 1.3.8.9, 2.3.1.16), encoded by ACAA1 or HSD17B10 or ACADVL or HADHA or ACADL or ACADM or ECHS1 or HADHB or HADH or ACAA2 or ACAD9.
- (4Z,7Z,10Z,13Z,16Z,19Z)-docosahexaenoyl-CoA + 10 CoA + 4 FAD + 10 H2O + 10 NAD+ → 11 acetyl-CoA + 4 FADH2 + 10 H+ + 10 NADH in the mitochondria. MAR03430 (EC 4.2.1.17, 1.1.1.35, 1.1.1.211, 1.3.8.7, 1.3.8.8, 1.3.8.9, 2.3.1.16), encoded by ACAA1 or HSD17B10 or ACADVL or HADHA or ACADL or ACADM or ECHS1 or HADHB or HADH or ACAA2 or ACAD9. Closed in the default model.
- (11Z,14Z,17Z)-eicosatrienoyl-CoA + 9 CoA + 6 FAD + 9 H2O + 9 NAD+ → 10 acetyl-CoA + 6 FADH2 + 9 H+ + 9 NADH in the mitochondria. MAR03431 (EC 4.2.1.17, 1.1.1.35, 1.1.1.211, 1.3.8.7, 1.3.8.8, 1.3.8.9, 2.3.1.16), encoded by ACAA1 or HSD17B10 or ACADVL or HADHA or ACADL or ACADM or ECHS1 or HADHB or HADH or ACAA2 or ACAD9.
- 13,16,19-docosatrienoyl-CoA + 10 CoA + 7 FAD + 10 H2O + 10 NAD+ → 11 acetyl-CoA + 7 FADH2 + 10 H+ + 10 NADH in the mitochondria. MAR03432 (EC 4.2.1.17, 1.1.1.35, 1.1.1.211, 1.3.8.7, 1.3.8.8, 1.3.8.9, 2.3.1.16), encoded by ACAA1 or HSD17B10 or ACADVL or HADHA or ACADL or ACADM or ECHS1 or HADHB or HADH or ACAA2 or ACAD9.
- 10,13,16,19-docosatetraenoyl-CoA + 10 CoA + 6 FAD + 10 H2O + 10 NAD+ → 11 acetyl-CoA + 6 FADH2 + 10 H+ + 10 NADH in the mitochondria. MAR03433 (EC 4.2.1.17, 1.1.1.35, 1.1.1.211, 1.3.8.7, 1.3.8.8, 1.3.8.9, 2.3.1.16), encoded by ACAA1 or HSD17B10 or ACADVL or HADHA or ACADL or ACADM or ECHS1 or HADHB or HADH or ACAA2 or ACAD9.

Genes: ACADVL, ACADL, ACADM, ACAD9, HADHA, EHHADH, ECHS1, HSD17B10, HADH, HADHB, ACAA2, ACADSB, ACAA1

Subsystem: Beta oxidation of even-chain fatty acids (mitochondrial)